Lactobacillus helveticus CIRM-BIA 953 (Tjmoutinho/Lactobacillus): Glycine, serine and threonine metabolism
Organism: Lactobacillus helveticus
19 reactions and 23 genes.
The model file names no subsystems; reactions are grouped by the subsystem or pathway that their identifiers have in BiGG, VMH, KEGG or MetaCyc, so a group may be only a fragment of its pathway.

- ATP + L-Aspartate <-> ADP + 4-Phospho-L-aspartate in the cytosol. ATP:L-aspartate 4-phosphotransferase (EC 2.7.2.4), encoded by 1226335_._3_._peg_._26 or 1226335_._3_._peg_._999.
- NADPH + H+ + 4-Phospho-L-aspartate -> NADP + Phosphate + L-Aspartate4-semialdehyde in the cytosol. L-Aspartate-4-semialdehyde:NADP+ oxidoreductase (phosphorylating) (EC 1.2.1.11), encoded by 1226335_._3_._peg_._1006 or 1226335_._3_._peg_._1006.
- NAD + L-Homoserine <-> NADH + H+ + L-Aspartate4-semialdehyde in the cytosol. L-Homoserine:NAD+ oxidoreductase (EC 1.1.1.3), encoded by 1226335_._3_._peg_._28 or 1226335_._3_._peg_._28.
- NADP + L-Homoserine <-> NADPH + H+ + L-Aspartate4-semialdehyde in the cytosol. L-Homoserine:NADP+ oxidoreductase (EC 1.1.1.3), encoded by 1226335_._3_._peg_._28 or 1226335_._3_._peg_._28.
- ATP + Glycerate <-> ADP + H+ + 3-Phosphoglycerate in the cytosol. ATP:(R)-glycerate 3-phosphotransferase (EC 2.7.1.31), encoded by 1226335_._3_._peg_._1604 or 1226335_._3_._peg_._193.
- NAD + 3-Phosphoglycerate <-> NADH + H+ + 3-Phosphonooxypyruvate in the cytosol. 3-Phospho-D-glycerate:NAD+ 2-oxidoreductase (EC 1.1.1.95), encoded by 1226335_._3_._peg_._2444 or 1226335_._3_._peg_._2445.
- NADP + Glycerate <-> NADPH + H+ + Hydroxypyruvate in the cytosol. D-Glycerate:NADP+ 2-oxidoreductase (EC 1.1.1.79, 1.1.1.81), encoded by (1226335_._3_._peg_._267 or 1226335_._3_._peg_._268) or (1226335_._3_._peg_._267 or 1226335_._3_._peg_._268).
- NAD + Glycerate <-> NADH + H+ + Hydroxypyruvate in the cytosol. D-Glycerate:NAD+ 2-oxidoreductase (EC 1.1.1.26, 1.1.1.29, 1.1.1.81), encoded by (1226335_._3_._peg_._267 or 1226335_._3_._peg_._268) or (1226335_._3_._peg_._267 or 1226335_._3_._peg_._268) or (1226335_._3_._peg_._267 or 1226335_._3_._peg_._268).
- ATP + L-Homoserine <-> ADP + H+ + O-Phospho-L-homoserine in the cytosol. ATP:L-homoserine O-phosphotransferase (EC 2.7.1.39), encoded by 1226335_._3_._peg_._30.
- H2O + O-Phospho-L-homoserine -> Phosphate + L-Threonine in the cytosol. O-phospho-L-homoserine phosphate-lyase (adding water;L-threonine-forming) (EC 4.2.3.1, 4.2.99.2), encoded by 1226335_._3_._peg_._27.
- NAD + L-Threonine <-> NADH + H+ + L-2-Amino-acetoacetate in the cytosol. L-Threonine:NAD+ oxidoreductase (EC 1.1.1.103), encoded by 1226335_._3_._peg_._704 or 1226335_._3_._peg_._704.
- NADP + Choline <-> NADPH + H+ + Betaine aldehyde in the cytosol. rxn12191 (EC 1.1.1.-, 1.1.1.1), encoded by 1226335_._3_._peg_._664.
- NAD + Choline <-> NADH + H+ + Betaine aldehyde in the cytosol. choline dehydrogenase (EC 1.1.1.1), encoded by 1226335_._3_._peg_._664.
- H2O + Cystathionine -> NH3 + L-Cysteine + 2-Oxobutyrate in the cytosol. L-cystathionine cysteine-lyase (deaminating; 2-oxobutanoate-forming) (EC 4.4.1.1), encoded by 1226335_._3_._peg_._183.
- L-Serine + H+ + H2S <-> H2O + L-Cysteine in the cytosol. L-serine hydro-lyase (adding hydrogen sulfide, L-cysteine-forming) (EC 4.2.1.22), encoded by 1226335_._3_._peg_._182.
- NAD + 1-Aminopropan-2-ol -> NADH + H+ + Aminoacetone in the cytosol. (R)-1-Aminopropan-2-ol:NAD+ oxidoreductase (EC 1.1.1.75), no gene assigned.
- L-Serine -> NH3 + Pyruvate in the cytosol. L-serine ammonia-lyase (EC 4.2.1.13, 4.3.1.17, 4.3.1.19), encoded by (1226335_._3_._peg_._325 or 1226335_._3_._peg_._326 or 1226335_._3_._peg_._366) and (1226335_._3_._peg_._328 or 1226335_._3_._peg_._367).
- H2O + Glycine + 5-10-Methylenetetrahydrofolate <-> L-Serine + Tetrahydrofolate in the cytosol. 5,10-Methylenetetrahydrofolate:glycine hydroxymethyltransferase (EC 2.1.2.1), encoded by 1226335_._3_._peg_._736.
- Tetrahydrofolate + S-Aminomethyldihydrolipoylprotein -> NH3 + 5-10-Methylenetetrahydrofolate + Dihydrolipolprotein in the cytosol. S-aminomethyldihydrolipoylprotein:(6S)-tetrahydrofolate aminomethyltransferase (ammonia-forming) (EC 2.1.2.10), encoded by 1226335_._3_._peg_._2190.